One subsystem of 400673.7 (emmamglass/PATHGENN), a genome-scale metabolic model of Legionella pneumophila str. Corby: 21 reactions and 35 genes.
The model file names no subsystems; reactions are grouped by the subsystem or pathway that their identifiers have in BiGG, VMH, KEGG or MetaCyc, so a group may be only a fragment of its pathway.
Gene identifiers with a prefix, such as lpc:LPC_1023, appear to be sequence matches in KEGG and can belong to other species.

1. 3-Hydroxyadipyl-Coa Dehydrogenase, EC 1.1.1.157, 1.1.1.35
   (3S)-3-Hydroxyadipyl-CoA + NAD <-> 3-Oxoadipyl-CoA + NADH + H+  (cytosol)
   Genes: lpc:LPC_1023 or lpc:LPC_1415

2. Succinyl-CoA:acetyl-CoA C-acyltransferase, EC 2.3.1.-, 2.3.1.16, 2.3.1.174
   Acetyl-CoA + Succinyl-CoA <-> 3-Oxoadipyl-CoA + CoA  (cytosol)
   Genes: lpn:lpg1353

3. 2,3-Dehydroadipyl-Coa Hydratase, EC 4.2.1.17
   (3S)-3-Hydroxyadipyl-CoA <-> 5-Carboxy-2-pentenoyl-CoA + H2O  (cytosol)
   Genes: lpc:LPC_1023 or lph:LPV_1003 or dex:HWD60_13890

4. 3-oxo-5,6-dehydrosuberyl-CoA thiolase, EC 2.3.1.16
   (5Z)-7-carboxy-3-oxohept-5-enoyl-CoA + CoA <-> Acetyl-CoA + 5-Carboxy-2-pentenoyl-CoA  (cytosol)
   Genes: nfa:NFA_41970

5. 2-(1,2-Epoxy-1,2-Dihydrophenyl)Acetyl-Coa Isomerase, EC 5.3.3.18
   2-Oxepin-2(3H)-ylideneacetyl-CoA -> 2-(1,2-Epoxy-1,2-dihydrophenyl)acetyl-CoA  (cytosol)
   Genes: nfa:NFA_41970

6. Caffeoyl-CoA O-methyltransferase, EC 2.1.1.104
   Caffeoyl-CoA + S-Adenosyl-L-methionine <-> Feruloyl-CoA + S-Adenosyl-homocysteine + H+  (cytosol)
   Genes: npu:Npun_R3683

7. 4-Hydroxy-2-Oxopentanoate Pyruvate-Lyase (Acetaldehyde-Forming), EC 4.1.3.39
   Pyruvate + Acetaldehyde <-> 4-Hydroxy-2-oxovalerate  (cytosol)
   Genes: lpc:LPC_0455

8. trans-Cinnamate,NADH:oxygen oxidoreductase (2,3-hydroxylating), EC 1.14.12.19
   (E)-Cinnamate + NADH + O2 + H+ -> cis-3-(3-Carboxyethenyl)-3,5-cyclohexadiene-1,2-diol + NAD  (cytosol)
   Genes: mhd:Marky_1898 or sauo:BV401_13670

9. Phenylpropanoate:NAD+ delta2-oxidoreductase, EC 1.3.1.31
   NADH + H+ + (E)-Cinnamate <-> Phenylpropanoate + NAD  (cytosol)
   Genes: cck:Ccar_03860

10. 3-phenylpropanoate,NADH:oxygen oxidoreductase (2,3-hydroxylating), EC 1.14.12.19
   Phenylpropanoate + NADH + O2 + H+ -> cis-3-(3-carboxyethyl)-3,5-cyclohexadiene-1,2-diol + NAD  (cytosol)
   Genes: mhd:Marky_1898 or sauo:BV401_13670

11. 3-(3-Hydroxyphenyl)Propanoate,Nadh:Oxygen Oxidoreductase (2-Hydroxylating), EC 1.14.13.127
   Dihydro-3-coumaric acid + NADH + O2 + H+ -> 2,3-Dihydroxyphenylpropanoate + H2O + NAD  (cytosol)
   Genes: bba:Bd1456

12. (2E)-3-(3-Hydroxyphenyl)Prop-2-Enoate,Nadh:Oxygen Oxidoreductase (2-Hydroxylating), EC 1.14.13.127
   3-Coumaric acid + NADH + O2 + H+ -> 2,3-dihydroxicinnamic acid + H2O + NAD  (cytosol)
   Genes: bba:Bd1456

13. Aminephen-Rxn.P, EC 1.4.3.21, 1.4.3.4, 1.4.3.6
   Phenethylamine + H2O + O2 -> alpha-Tolualdehyde + NH3 + H2O2  (cytosol)
   Genes: lpc:LPC_3213

14. Phenylacetyl-Coa:Oxygen Oxidoreductase (1,2-Epoxidizing), EC 1.14.13.149
   NADPH + O2 + H+ + Phenylacetyl-CoA -> H2O + NADP + 2-(1,2-Epoxy-1,2-dihydrophenyl)acetyl-CoA  (cytosol)
   Genes: bbd:Belba_3675 or pof:GS400_12190

15. Phenylacetate-Coa Ligase, EC 6.2.1.30
   PACT + ATP + CoA -> PPi + AMP + 2 H+ + Phenylacetyl-CoA  (cytosol)
   Genes: eah:FA04_09495 or dba:Dbac_1405 or dov:DSCO28_35770 or dalk:DSCA_28400 or hau:Haur_0374 or lpc:LPC_1455

16. Phenylalanine Transaminase, EC 2.6.1.1, 2.6.1.5, 2.6.1.57
   Phenylpyruvate + L-Glutamate <-> L-Phenylalanine + 2-Oxoglutarate  (cytosol)
   Genes: lpc:LPC_0665 or mdv:C5Q96_00430 or lpc:LPC_1936 or lpc:LPC_1481 or lpc:LPC_0093

17. D-Phenylalanine:2-oxoglutarate aminotransferase, EC 2.6.1.21
   D-Phenylalanine + 2-Oxoglutarate <-> Phenylpyruvate + D-Glutamate  (cytosol)
   Genes: lpc:LPC_0929

18. Phenylpyruvate Dioxygenase, EC 1.13.11.27
   O2 + Phenylpyruvate -> 2-Hydroxyphenylacetate + CO2  (cytosol)
   Genes: lpc:LPC_1747

19. L-Phenylalanine,Tetrahydrobiopterin:Oxygen Oxidoreductase (4-Hydroxylating), EC 1.14.16.1
   Tetrahydrobiopterin + O2 + L-Phenylalanine -> Dihydrobiopterin + H2O + L-Tyrosine  (cytosol)
   Genes: lpc:LPC_0492

20. L-Phenylalanine:Oxygen Oxidoreductase (Decarboxylating), EC 1.11.1.21, 1.11.1.7, 1.13.12.9
   O2 + L-Phenylalanine -> H2O + CO2 + 2-Phenylacetamide  (cytosol)
   Genes: lpc:LPC_0271 or lpc:LPC_2090

21. 2-phenylacetamide amidohydrolase, EC 3.5.1.4
   2-Phenylacetamide + H2O + H+ <-> NH3 + PACT  (cytosol)
   Genes: lpc:LPC_1824 or lagg:B0E33_10030 or vei:Veis_0353 or lpc:LPC_3137

Genes: bbd:Belba_3675, pof:GS400_12190, eah:FA04_09495, dba:Dbac_1405, dov:DSCO28_35770, dalk:DSCA_28400, hau:Haur_0374, lpc:LPC_1455, lpc:LPC_1023, lpc:LPC_1415, lph:LPV_1003, dex:HWD60_13890, lpc:LPC_0665, mdv:C5Q96_00430, lpc:LPC_1936, lpc:LPC_1481, lpc:LPC_0093, lpc:LPC_0929, lpc:LPC_1824, lagg:B0E33_10030, vei:Veis_0353, lpc:LPC_3137, lpc:LPC_0492, nfa:NFA_41970, npu:Npun_R3683, lpc:LPC_0455, lpc:LPC_0271, lpc:LPC_2090, lpc:LPC_1747, mhd:Marky_1898, sauo:BV401_13670, cck:Ccar_03860, bba:Bd1456, lpn:lpg1353, lpc:LPC_3213

Subsystem: Phenylalanine metabolism